Eubacterium rectale (franciscozorrilla/Chalmers-iGEM2018): Pantothenate and CoA biosynthesis
Organism: an organism or community that the file does not name
3 reactions.

- ATP + Pantetheine → ADP + Pantetheine 4'-phosphate in the c_ere. pantothenate kinase (EC 2.7.1.33), no gene assigned.
- ATP + Pantetheine 4'-phosphate ⇌ Dephospho-CoA + Diphosphate in the c_ere. phosphopantetheineadenyltransferase homolog (EC 2.7.7.3), no gene assigned.
- (S)-2-Acetolactate + CO2 → 2 Pyruvate in the c_ere. pyruvate:pyruvate acetaldehydetransferase (decarboxylating); (EC 2.2.1.6), no gene assigned.